One subsystem of Core_model_1_0_0_alpha (Subasree514/Flux_Simulations), a genome-scale metabolic model of an organism or community that the file does not name: 7 reactions.

reaction | equation | compartment | EC | gene rule | PMID
ADENYLOSUCCINATE-SYNTHASE-RXN:adenylosuccinate synthetase | GTP + L-ASPARTATE + IMP => GDP + 2 H+ + Pi + Adenylosuccinate | plastid | 6.3.4.4 | - | -
AMPSYN-RXN:Adenylosuccinate lyase | Adenylosuccinate => Fumarate + AMP | plastid | 4.3.2.2 | - | -
ADENYL-KIN-RXN:Adenylate kinase | ATP + AMP <=> 2 ADP | cytoplasm | 2.7.4.3 | - | -
ADENYL-KIN-RXN:Adenylate kinase | AMP + ATP <=> 2 ADP | mitochondrion | 2.7.4.3 | - | -
ADENYL-KIN-RXN:Adenylate kinase | ATP + AMP <=> 2 ADP | plastid | 2.7.4.3 | - | -
ADPREDUCT-RXN:NIL | ADP + Reduced thioredoxin => Oxidized thioredoxin + dADP + H2O | plastid | 1.17.4.1 | - | -
DADPKIN-RXN:NIL | dADP + ATP => dATP + ADP | plastid | 2.7.4.6 | - | -

Subsystem: adenosinenucleotidesless thanigreater thandenovoless than/igreater thanbiosynthesis